Ec_iAF1260 (SophiaSantos/biomass_pertubation): Cysteine Metabolism
Organism: Escherichia coli str. K-12 substr. MG1655
13 reactions and 24 genes.

1. L cysteine sulfinic acid desulfurase (CYSSADS), EC 4.1.1.12, 4.4.1.1
   3 Sulfino L alanine + 2 H => L Alanine + sulfur dioxide  (cytosol)
   Genes: csdA

2. alanyl aminopeptidase cys gly (AMPTASECG), EC 3.4.11.1, 3.4.11.2, 3.4.11.23
   Cys Gly + H2O => Glycine + L Cysteine  (cytosol)
   Genes: ((pepN or pepD) or pepA) or pepB

3. Cysteine Desulfhydrase (CYSDS), EC 4.4.1.1, 4.4.1.28, 4.4.1.8
   L Cysteine + H2O => Hydrogen sulfide + Ammonium + Pyruvate  (cytosol)
   Genes: tnaA or metC

4. cysteine synthase (CYSS), EC 2.5.1.47, 2.5.1.65
   O Acetyl L serine + Hydrogen sulfide => H + L Cysteine + Acetate  (cytosol)
   Genes: cysK or cysM

5. Sulfate adenyltransferase (SADT2), EC 2.7.7.4
   ATP + Sulfate + GTP + H2O => Adenosine 5 phosphosulfate + Diphosphate + Phosphate + GDP  (cytosol)
   Genes: cysN and cysD

6. adenylyl sulfate kinase (ADSK), EC 2.7.1.25
   Adenosine 5 phosphosulfate + ATP => ADP + H + 3 Phosphoadenylyl sulfate  (cytosol)
   Genes: cysC

7. phosphoadenylyl sulfate reductase glutaredoxin (PAPSR2), EC 1.8.4.8
   glutaredoxin reduced + 3 Phosphoadenylyl sulfate => 2 H + Adenosine 3 5 bisphosphate + Sulfite + glutaredoxin oxidized  (cytosol)
   Genes: (((cysH and grxA) or (cysH and grxB)) or (cysH and grxD)) or (cysH and grxC)

8. 3 5 bisphosphate nucleotidase (BPNT), EC 3.1.3.7, 3.1.3.97
   Adenosine 3 5 bisphosphate + H2O => AMP + Phosphate  (cytosol)

9. sulfite reductase NADPH2 (SULRi)
   5 H + Sulfite + 3 Nicotinamide adenine dinucleotide phosphate reduced => 3 NADP+ + Hydrogen sulfide + 3 H2O  (cytosol)
   Genes: cysI and cysJ

10. phosphoadenylyl sulfate reductase thioredoxin (PAPSR), EC 1.8.4.8
   3 Phosphoadenylyl sulfate + Reduced thioredoxin => Oxidized thioredoxin + 2 H + Adenosine 3 5 bisphosphate + Sulfite  (cytosol)
   Genes: (cysH and trxC) or (cysH and trxA)

11. 3 mercaptopyruvate sulfurtransferase (MCPST), EC 2.8.1.2
   Hydrogen cyanide CHN + Mercaptopyruvate => H + Pyruvate + Thiocyanate CNS  (cytosol)
   Genes: sseA

12. serine O acetyltransferase (SERAT), EC 2.3.1.30
   Acetyl CoA + L Serine <=> O Acetyl L serine + CoA  (cytosol)
   Genes: cysE

13. D cysteine desulfhydrase (CYSDDS), EC 4.4.1.15
   D Cysteine + H2O => Hydrogen sulfide + Ammonium + Pyruvate  (cytosol)
   Genes: dcyD

Genes: cysH, grxA, grxB, grxD, grxC, csdA, pepN, pepD, pepA, pepB, cysN, cysD, cysK, cysM, tnaA, metC, cysC, cysI, cysJ, trxC, trxA, sseA, cysE, dcyD